# Sulfur cycle - Candidatus Methylopumilus planktonicus
KEGG pathway mbat01320
Organism: Candidatus Methylopumilus planktonicus (Prokaryotes > Bacteria > Betaproteobacteria > Methylopumilus)
The steps and any description are KEGG's general ones. This genome's genes are matched to them by orthology.
Class: Pathway map

## Reactions
  Sulfate => Adenylyl sulfate. ATP + Sulfate <=> Diphosphate + Adenylyl sulfate (R00529, EC 2.7.7.4). Catalysed by sulfate adenylyltransferase subunit 1: cysN (BN1208_0726); sulfate adenylyltransferase subunit 2: cysD (BN1208_0727).
  3'-Phosphoadenylyl sulfate => Sulfite. Thioredoxin + 3'-Phosphoadenylyl sulfate <=> Thioredoxin disulfide + Sulfite + Adenosine 3',5'-bisphosphate (R02021, EC 1.8.4.8). Catalysed by phosphoadenosine phosphosulfate reductase: cysH (BN1208_0728).
  Sulfite => Hydrogen sulfide. Hydrogen sulfide + 3 NADP+ + 3 H2O <=> Sulfite + 3 NADPH + 3 H+ (R00858, EC 1.8.1.2). Catalysed by sulfite reductase (NADPH) hemoprotein beta-component: cysI (BN1208_0730).
  Thiosulfate => Sulfate. Thiosulfate + 5 H2O + 8 Ferricytochrome c <=> 2 Sulfate + 8 Ferrocytochrome c + 10 H+ (R10151). Catalysed by sulfur-oxidizing protein SoxY: BN1208_1220.
